Path2Models BMID000000141303: Biosynthesis of unsaturated fatty acids
Organism: Mycobacterium intracellulare MOTT-02
14 reactions and 14 genes.
The model assigns no subsystems; reactions are grouped by the KEGG pathway of their KEGG reaction, so a group may be only a fragment of its pathway. Arrows are two-way because the pipeline did not curate directions.

reaction | equation | compartment | EC | gene rule | PMID
MNXR59480_i: Acyl-[acyl-carrier-protein],hydrogen-donor:oxygen oxidoreductase | Oleoyl-[acyl-carrier protein] + 2 H2O + an oxidized electron acceptor <=> Octadecanoyl-[acyl-carrier protein] + AH2 + dioxygen | intracellular | 1.14.19.2 | OCO_06740 or OCO_11220 | -
MNXR1839_i: R07765 | H(+) + NADH(2-) + (2E)-Octadecenoyl-[acp] <=> Octadecanoyl-[acyl-carrier protein] + NAD(+) | intracellular | 1.3.1.93 | OCO_17170 or OCO_25990 | -
MNXR14994_i: steroyl-CoA,hydrogen-donor:oxygen oxidoreductase | 2 H(+) + 2 ferrocytochrome b5 + stearoyl-CoA(4-) + dioxygen <=> 2 ferricytochrome b5 + 2 H2O + oleoyl-CoA(4-) | intracellular | 1.14.19.1 | OCO_06740 or OCO_11220 | -
MNXR1991_i: Oleoyl-CoA hydrolase | H2O + oleoyl-CoA(4-) <=> H(+) + CoA + oleate | intracellular | 3.1.2.-, 3.1.2.2, 3.1.2.20 | OCO_30110 or OCO_33210 | -
MNXR192_i: R07763 | H(+) + 3-Oxostearoyl-[acp] + NADPH <=> 3-Hydroxyoctadecanoyl-[acp] + NADP(+) | intracellular | 1.1.1.100 | OCO_05110 or OCO_05630 or OCO_13290 or OCO_16340 or OCO_48260 or OCO_17170 | -
MNXR148_i: R07764 | H2O + (2E)-Octadecenoyl-[acp] <=> 3-Hydroxyoctadecanoyl-[acp] | intracellular | 4.2.1.134 | OCO_17170 | -
MNXR60504_i: R07759 | H(+) + 3-oxooctadecanoyl-CoA(4-) + NADPH <=> 3-hydroxyoctadecanoyl-CoA(4-) + NADP(+) | intracellular | 1.1.1.-, 1.1.1.211, 1.1.1.330 | OCO_05110 or OCO_05630 or OCO_13290 or OCO_16340 or OCO_48260 | -
MNXR36453_i: R07762 | CO(2) + 3-Oxostearoyl-[acp] + holo-[acyl-carrier protein] <=> carboxyacetyl-[acyl-carrier protein] + palmitoyl-[acyl-carrier protein] | intracellular | 2.3.1.179, 2.3.1.199, 2.3.1.41 | OCO_17170 | -
MNXR60587_i: R07950 | FAD + (6Z,9Z,12Z,15Z,18Z)-Tetracosapentaenoyl-CoA <=> FADH2 + (2E,6Z,9Z,12Z,15Z,18Z)-Tetracosahexa-2,6,9,12,15,18-enoyl-CoA | intracellular | 1.3.3.6 | OCO_20410 | -
MNXR44311_i: R07951 | H2O + (2E,6Z,9Z,12Z,15Z,18Z)-Tetracosahexa-2,6,9,12,15,18-enoyl-CoA <=> (6Z,9Z,12Z,15Z,18Z)-3-Hydroxytetracosapenta-6,9,12,15,18-enoyl-CoA | intracellular | 4.2.1.- | OCO_08460 | -
MNXR1990_i: Stearoyl-CoA hydrolase | H2O + stearoyl-CoA(4-) <=> H(+) + CoA + stearate | intracellular | 3.1.2.2, 3.1.2.20 | OCO_30110 or OCO_33210 | -
MNXR1988_i: Palmitoyl-CoA hydrolase | H2O + palmitoyl-CoA <=> H(+) + palmitate + CoA | intracellular | 3.1.2.2, 3.1.2.22 | OCO_30110 or OCO_33210 or OCO_22540 | -
MNXR60578_i: R07934 | FAD + (6Z,9Z,12Z,15Z,18Z,21Z)-Tetracosahexaenoyl-CoA <=> FADH2 + (2E,6Z,9Z,12Z,15Z,18Z,21Z)-Tetracosahepta-2,6,9,12,15,18,21-enoyl- CoA | intracellular | 1.3.3.6 | OCO_20410 | -
MNXR44302_i: R07935 | H2O + (2E,6Z,9Z,12Z,15Z,18Z,21Z)-Tetracosahepta-2,6,9,12,15,18,21-enoyl- CoA <=> (6Z,9Z,12Z,15Z,18Z,21Z)-3-Hydroxytetracosahexa-6,9,12,15,18,21- enoyl-CoA | intracellular | 4.2.1.-, 4.2.1.74 | OCO_08460 | -